PST_pao1_temp_biomass_v3 (gregmedlock/psy_recon): Pantothenate and CoA biosynthesis
Organism: an organism or community that the file does not name
7 reactions and 7 genes.
The model file names no subsystems; reactions are grouped by the subsystem or pathway that their identifiers have in BiGG, VMH, KEGG or MetaCyc, so a group may be only a fragment of its pathway.

reaction | equation | compartment | EC | gene rule | PMID
5,10-Methylenetetrahydrofolate:3-methyl-2-oxobutanoate hydroxymethyltransferase | H2O + 3-Methyl-2-oxobutanoate + 5-10-Methylenetetrahydrofolate <-> Tetrahydrofolate + 2-Dehydropantoate | cytosol | 2.1.2.11 | PSPTO_0961 | -
(R)-Pantoate:NADP+ 2-oxidoreductase | NADP + Pantoate <-> NADPH + H+ + 2-Dehydropantoate | cytosol | 1.1.1.169 | PSPTO_4394 | -
CoA:apo-[acyl-carrier-protein] pantetheinephosphotransferase | CoA + apo-ACP <-> Adenosine 3-5-bisphosphate + ACP | cytosol | 2.7.8.-, 2.7.8.7 | PSPTO_1675 | -
(R)-4'-Phosphopantothenate:L-cysteine ligase | CTP + L-Cysteine + 4-phosphopantothenate -> PPi + CMP + 2 H+ + (R)-4'-Phosphopantothenoyl-L-cysteine | cytosol | 6.3.2.5 | PSPTO_2510 | -
N-[(R)-4'-Phosphopantothenoyl]-L-cysteine carboxy-lyase | H+ + (R)-4'-Phosphopantothenoyl-L-cysteine -> CO2 + Phosphopantetheine | cytosol | 4.1.1.36 | PSPTO_0085 | -
ATP:pantetheine-4'-phosphate adenylyltransferase | ATP + Phosphopantetheine <-> PPi + Dephospho-CoA | cytosol | 2.7.7.3 | PSPTO_0417 | -
ATP:dephospho-CoA 3'-phosphotransferase | ATP + Dephospho-CoA -> ADP + CoA + H+ | cytosol | 2.7.1.24 | PSPTO_0923 | -